# Metabolic pathways - Bartonella krasnovii OE 1-1 (part 1 of 4)
KEGG pathway barn01100
Organism: Bartonella krasnovii OE 1-1 (Prokaryotes > Bacteria > Alphaproteobacteria > Bartonella)
Derived from the reference map by orthology, which does not show that the pathway is active here.
Class: Pathway map

[Fatty acid biosynthesis, elongation (module M00083, complete in this genome)]
1. Acetyl-[acyl-carrier protein] + Malonyl-[acyl-carrier protein] <=> Acetoacetyl-[acp]. Acetyl-[acyl-carrier protein] + Malonyl-[acyl-carrier protein] <=> Acetoacetyl-[acp] + CO2 + Acyl-carrier protein (R04355, EC 2.3.1.179, 2.3.1.41). Catalysed by 3-oxoacyl-[acyl-carrier-protein] synthase I: fabB (D1092_00055); 3-oxoacyl-[acyl-carrier-protein] synthase II: fabF (D1092_02140), D1092_04905, D1092_04910.
2. Acetoacetyl-[acp] <=> (3R)-3-Hydroxybutanoyl-[acyl-carrier protein]. (3R)-3-Hydroxybutanoyl-[acyl-carrier protein] + NADP+ <=> Acetoacetyl-[acp] + NADPH + H+ (R04533, EC 1.1.1.100). Catalysed by 3-oxoacyl-[acyl-carrier protein] reductase: fabG (D1092_02130).
3. (3R)-3-Hydroxybutanoyl-[acyl-carrier protein] <=> But-2-enoyl-[acyl-carrier protein]. (3R)-3-Hydroxybutanoyl-[acyl-carrier protein] <=> But-2-enoyl-[acyl-carrier protein] + H2O (R04428, EC 4.2.1.59). Catalysed by 3-hydroxyacyl-[acyl-carrier protein] dehydratase / trans-2-decenoyl-[acyl-carrier protein] isomerase: fabA (D1092_00060); 3-hydroxyacyl-[acyl-carrier-protein] dehydratase: fabZ (D1092_02945).
4. But-2-enoyl-[acyl-carrier protein] <=> Butyryl-[acp]. Butyryl-[acp] + NAD+ <=> But-2-enoyl-[acyl-carrier protein] + NADH + H+ (R04429, EC 1.3.1.9). Catalysed by enoyl-[acyl-carrier protein] reductase I: fabI (D1092_00050), fabI (D1092_01310). Alternatively: Butyryl-[acp] + NADP+ <=> But-2-enoyl-[acyl-carrier protein] + NADPH + H+ (R04430, EC 1.3.1.10). Catalysed by enoyl-[acyl-carrier protein] reductase I: fabI.
5. Butyryl-[acp] + Malonyl-[acyl-carrier protein] <=> 3-Oxohexanoyl-[acp]. Butyryl-[acp] + Malonyl-[acyl-carrier protein] <=> 3-Oxohexanoyl-[acp] + CO2 + Acyl-carrier protein (R04952, EC 2.3.1.179, 2.3.1.41). Catalysed by 3-oxoacyl-[acyl-carrier-protein] synthase I: fabB; 3-oxoacyl-[acyl-carrier-protein] synthase II: fabF, D1092_04905, D1092_04910.
6. 3-Oxohexanoyl-[acp] <=> (3R)-3-Hydroxyhexanoyl-[acyl-carrier protein]. (3R)-3-Hydroxyhexanoyl-[acyl-carrier protein] + NADP+ <=> 3-Oxohexanoyl-[acp] + NADPH + H+ (R04953, EC 1.1.1.100). Catalysed by 3-oxoacyl-[acyl-carrier protein] reductase: fabG.
7. (3R)-3-Hydroxyhexanoyl-[acyl-carrier protein] <=> trans-Hex-2-enoyl-[acp]. (3R)-3-Hydroxyhexanoyl-[acyl-carrier protein] <=> trans-Hex-2-enoyl-[acp] + H2O (R04954, EC 4.2.1.59). Catalysed by 3-hydroxyacyl-[acyl-carrier protein] dehydratase / trans-2-decenoyl-[acyl-carrier protein] isomerase: fabA; 3-hydroxyacyl-[acyl-carrier-protein] dehydratase: fabZ.
8. trans-Hex-2-enoyl-[acp] <=> Hexanoyl-[acp]. Hexanoyl-[acp] + NAD+ <=> trans-Hex-2-enoyl-[acp] + NADH + H+ (R04955, EC 1.3.1.9). Catalysed by enoyl-[acyl-carrier protein] reductase I: fabI. Alternatively: Hexanoyl-[acp] + NADP+ <=> trans-Hex-2-enoyl-[acp] + NADPH + H+ (R04956, EC 1.3.1.10). Catalysed by enoyl-[acyl-carrier protein] reductase I: fabI.
9. Hexanoyl-[acp] + Malonyl-[acyl-carrier protein] <=> 3-Oxooctanoyl-[acp]. Hexanoyl-[acp] + Malonyl-[acyl-carrier protein] <=> 3-Oxooctanoyl-[acp] + CO2 + Acyl-carrier protein (R04957, EC 2.3.1.179, 2.3.1.41). Catalysed by 3-oxoacyl-[acyl-carrier-protein] synthase I: fabB; 3-oxoacyl-[acyl-carrier-protein] synthase II: fabF, D1092_04905, D1092_04910.
10. 3-Oxooctanoyl-[acp] <=> (3R)-3-Hydroxyoctanoyl-[acyl-carrier protein]. (3R)-3-Hydroxyoctanoyl-[acyl-carrier protein] + NADP+ <=> 3-Oxooctanoyl-[acp] + NADPH + H+ (R04536, EC 1.1.1.100). Catalysed by 3-oxoacyl-[acyl-carrier protein] reductase: fabG.
11. (3R)-3-Hydroxyoctanoyl-[acyl-carrier protein] <=> trans-Oct-2-enoyl-[acp]. (3R)-3-Hydroxyoctanoyl-[acyl-carrier protein] <=> trans-Oct-2-enoyl-[acp] + H2O (R04537, EC 4.2.1.59). Catalysed by 3-hydroxyacyl-[acyl-carrier protein] dehydratase / trans-2-decenoyl-[acyl-carrier protein] isomerase: fabA; 3-hydroxyacyl-[acyl-carrier-protein] dehydratase: fabZ.
12. trans-Oct-2-enoyl-[acp] <=> Octanoyl-[acp]. Octanoyl-[acp] + NAD+ <=> trans-Oct-2-enoyl-[acp] + NADH + H+ (R04958, EC 1.3.1.9). Catalysed by enoyl-[acyl-carrier protein] reductase I: fabI. Alternatively: Octanoyl-[acp] + NADP+ <=> trans-Oct-2-enoyl-[acp] + NADPH + H+ (R04959, EC 1.3.1.10). Catalysed by enoyl-[acyl-carrier protein] reductase I: fabI.
13. Octanoyl-[acp] + Malonyl-[acyl-carrier protein] <=> 3-Oxodecanoyl-[acp]. Octanoyl-[acp] + Malonyl-[acyl-carrier protein] <=> 3-Oxodecanoyl-[acp] + CO2 + Acyl-carrier protein (R04960, EC 2.3.1.179, 2.3.1.41). Catalysed by 3-oxoacyl-[acyl-carrier-protein] synthase I: fabB; 3-oxoacyl-[acyl-carrier-protein] synthase II: fabF, D1092_04905, D1092_04910.
14. 3-Oxodecanoyl-[acp] <=> (3R)-3-Hydroxydecanoyl-[acyl-carrier protein]. (3R)-3-Hydroxydecanoyl-[acyl-carrier protein] + NADP+ <=> 3-Oxodecanoyl-[acp] + NADPH (R04534, EC 1.1.1.100). Catalysed by 3-oxoacyl-[acyl-carrier protein] reductase: fabG.
15. (3R)-3-Hydroxydecanoyl-[acyl-carrier protein] <=> trans-Dec-2-enoyl-[acp]. (3R)-3-Hydroxydecanoyl-[acyl-carrier protein] <=> trans-Dec-2-enoyl-[acp] + H2O (R04535, EC 4.2.1.59). Catalysed by 3-hydroxyacyl-[acyl-carrier protein] dehydratase / trans-2-decenoyl-[acyl-carrier protein] isomerase: fabA; 3-hydroxyacyl-[acyl-carrier-protein] dehydratase: fabZ.
16. trans-Dec-2-enoyl-[acp] <=> Decanoyl-[acp]. Decanoyl-[acp] + NAD+ <=> trans-Dec-2-enoyl-[acp] + NADH + H+ (R04961, EC 1.3.1.9). Catalysed by enoyl-[acyl-carrier protein] reductase I: fabI. Alternatively: Decanoyl-[acp] + NADP+ <=> trans-Dec-2-enoyl-[acp] + NADPH + H+ (R04962, EC 1.3.1.10). Catalysed by enoyl-[acyl-carrier protein] reductase I: fabI.
17. Decanoyl-[acp] + Malonyl-[acyl-carrier protein] <=> 3-Oxododecanoyl-[acp]. Decanoyl-[acp] + Malonyl-[acyl-carrier protein] <=> 3-Oxododecanoyl-[acp] + CO2 + Acyl-carrier protein (R04963, EC 2.3.1.179, 2.3.1.41). Catalysed by 3-oxoacyl-[acyl-carrier-protein] synthase I: fabB; 3-oxoacyl-[acyl-carrier-protein] synthase II: fabF, D1092_04905, D1092_04910.
18. 3-Oxododecanoyl-[acp] <=> (3R)-3-Hydroxydodecanoyl-[acyl-carrier protein]. (3R)-3-Hydroxydodecanoyl-[acyl-carrier protein] + NADP+ <=> 3-Oxododecanoyl-[acp] + NADPH + H+ (R04964, EC 1.1.1.100). Catalysed by 3-oxoacyl-[acyl-carrier protein] reductase: fabG.
19. (3R)-3-Hydroxydodecanoyl-[acyl-carrier protein] <=> trans-Dodec-2-enoyl-[acp]. (3R)-3-Hydroxydodecanoyl-[acyl-carrier protein] <=> trans-Dodec-2-enoyl-[acp] + H2O (R04965, EC 4.2.1.59). Catalysed by 3-hydroxyacyl-[acyl-carrier protein] dehydratase / trans-2-decenoyl-[acyl-carrier protein] isomerase: fabA; 3-hydroxyacyl-[acyl-carrier-protein] dehydratase: fabZ.
20. trans-Dodec-2-enoyl-[acp] <=> Dodecanoyl-[acyl-carrier protein]. Dodecanoyl-[acyl-carrier protein] + NAD+ <=> trans-Dodec-2-enoyl-[acp] + NADH + H+ (R04724, EC 1.3.1.9). Catalysed by enoyl-[acyl-carrier protein] reductase I: fabI. Alternatively: Dodecanoyl-[acyl-carrier protein] + NADP+ <=> trans-Dodec-2-enoyl-[acp] + NADPH + H+ (R04725, EC 1.3.1.10). Catalysed by enoyl-[acyl-carrier protein] reductase I: fabI.
21. Dodecanoyl-[acyl-carrier protein] + Malonyl-[acyl-carrier protein] <=> 3-Oxotetradecanoyl-[acp]. Dodecanoyl-[acyl-carrier protein] + Malonyl-[acyl-carrier protein] <=> 3-Oxotetradecanoyl-[acp] + CO2 + Acyl-carrier protein (R04726, EC 2.3.1.179, 2.3.1.41). Catalysed by 3-oxoacyl-[acyl-carrier-protein] synthase I: fabB; 3-oxoacyl-[acyl-carrier-protein] synthase II: fabF, D1092_04905, D1092_04910.
22. 3-Oxotetradecanoyl-[acp] <=> (3R)-3-Hydroxytetradecanoyl-[acyl-carrier protein]. (3R)-3-Hydroxytetradecanoyl-[acyl-carrier protein] + NADP+ <=> 3-Oxotetradecanoyl-[acp] + NADPH + H+ (R04566, EC 1.1.1.100). Catalysed by 3-oxoacyl-[acyl-carrier protein] reductase: fabG.
23. (3R)-3-Hydroxytetradecanoyl-[acyl-carrier protein] <=> trans-Tetradec-2-enoyl-[acp]. (3R)-3-Hydroxytetradecanoyl-[acyl-carrier protein] <=> trans-Tetradec-2-enoyl-[acp] + H2O (R04568, EC 4.2.1.59). Catalysed by 3-hydroxyacyl-[acyl-carrier protein] dehydratase / trans-2-decenoyl-[acyl-carrier protein] isomerase: fabA; 3-hydroxyacyl-[acyl-carrier-protein] dehydratase: fabZ.
24. trans-Tetradec-2-enoyl-[acp] <=> Tetradecanoyl-[acp]. Tetradecanoyl-[acp] + NAD+ <=> trans-Tetradec-2-enoyl-[acp] + NADH + H+ (R04966, EC 1.3.1.9). Catalysed by enoyl-[acyl-carrier protein] reductase I: fabI. Alternatively: Tetradecanoyl-[acp] + NADP+ <=> trans-Tetradec-2-enoyl-[acp] + NADPH + H+ (R04967, EC 1.3.1.10). Catalysed by enoyl-[acyl-carrier protein] reductase I: fabI.
25. Tetradecanoyl-[acp] + Malonyl-[acyl-carrier protein] <=> 3-Oxohexadecanoyl-[acp]. Tetradecanoyl-[acp] + Malonyl-[acyl-carrier protein] <=> 3-Oxohexadecanoyl-[acp] + CO2 + Acyl-carrier protein (R04968, EC 2.3.1.179, 2.3.1.41). Catalysed by 3-oxoacyl-[acyl-carrier-protein] synthase I: fabB; 3-oxoacyl-[acyl-carrier-protein] synthase II: fabF, D1092_04905, D1092_04910.
26. 3-Oxohexadecanoyl-[acp] <=> (3R)-3-Hydroxypalmitoyl-[acyl-carrier protein]. (3R)-3-Hydroxypalmitoyl-[acyl-carrier protein] + NADP+ <=> 3-Oxohexadecanoyl-[acp] + NADPH + H+ (R04543, EC 1.1.1.100). Catalysed by 3-oxoacyl-[acyl-carrier protein] reductase: fabG.
27. (3R)-3-Hydroxypalmitoyl-[acyl-carrier protein] <=> trans-Hexadec-2-enoyl-[acp]. (3R)-3-Hydroxypalmitoyl-[acyl-carrier protein] <=> trans-Hexadec-2-enoyl-[acp] + H2O (R04544, EC 4.2.1.59). Catalysed by 3-hydroxyacyl-[acyl-carrier protein] dehydratase / trans-2-decenoyl-[acyl-carrier protein] isomerase: fabA; 3-hydroxyacyl-[acyl-carrier-protein] dehydratase: fabZ.
28. trans-Hexadec-2-enoyl-[acp] <=> Hexadecanoyl-[acp]. Hexadecanoyl-[acp] + NAD+ <=> trans-Hexadec-2-enoyl-[acp] + NADH + H+ (R04969, EC 1.3.1.9). Catalysed by enoyl-[acyl-carrier protein] reductase I: fabI. Alternatively: Hexadecanoyl-[acp] + NADP+ <=> trans-Hexadec-2-enoyl-[acp] + NADPH + H+ (R04970, EC 1.3.1.10). Catalysed by enoyl-[acyl-carrier protein] reductase I: fabI.

[Citrate cycle (TCA cycle, Krebs cycle) (module M00009, complete in this genome)]
1. Acetyl-CoA + Oxaloacetate <=> Citrate. Citrate + CoA <=> Acetyl-CoA + H2O + Oxaloacetate (R00351, EC 2.3.3.1). Catalysed by citrate synthase: gltA (D1092_02990).
2. Citrate <=> Isocitrate. Citrate <=> cis-Aconitate + H2O (R01325, EC 4.2.1.3). Catalysed by aconitate hydratase: acnA (D1092_09225). Then: Isocitrate <=> cis-Aconitate + H2O (R01900, EC 4.2.1.3). Catalysed by aconitate hydratase: acnA. Alternatively: Citrate <=> Isocitrate (R01324, EC 4.2.1.3). Catalysed by aconitate hydratase: acnA.
3. Isocitrate <=> 2-Oxoglutarate. Isocitrate + NADP+ <=> Oxalosuccinate + NADPH + H+ (R01899, EC 1.1.1.42). Catalysed by isocitrate dehydrogenase: D1092_03285. Then: Oxalosuccinate <=> 2-Oxoglutarate + CO2 (R00268, EC 1.1.1.42). Catalysed by isocitrate dehydrogenase: D1092_03285. Alternatively: Isocitrate + NADP+ <=> 2-Oxoglutarate + CO2 + NADPH + H+ (R00267, EC 1.1.1.42). Catalysed by isocitrate dehydrogenase: D1092_03285.
4. 2-Oxoglutarate + Enzyme N6-(lipoyl)lysine => [Dihydrolipoyllysine-residue succinyltransferase] S-succinyldihydrolipoyllysine. 2-Oxoglutarate + Thiamin diphosphate <=> 3-Carboxy-1-hydroxypropyl-ThPP + CO2 (R00621, EC 1.2.4.2). Catalysed by 2-oxoglutarate dehydrogenase E1 component: D1092_08605. Then: 3-Carboxy-1-hydroxypropyl-ThPP + Enzyme N6-(lipoyl)lysine <=> [Dihydrolipoyllysine-residue succinyltransferase] S-succinyldihydrolipoyllysine + Thiamin diphosphate (R03316, EC 1.2.4.2). Catalysed by 2-oxoglutarate dehydrogenase E1 component: D1092_08605. Alternatively: 2-Oxoglutarate + Enzyme N6-(lipoyl)lysine <=> [Dihydrolipoyllysine-residue succinyltransferase] S-succinyldihydrolipoyllysine + CO2 (R01700, EC 1.2.4.2). Catalysed by 2-oxoglutarate dehydrogenase E1 component: D1092_08605.
5. [Dihydrolipoyllysine-residue succinyltransferase] S-succinyldihydrolipoyllysine => Succinyl-CoA + Enzyme N6-(dihydrolipoyl)lysine. Succinyl-CoA + Enzyme N6-(dihydrolipoyl)lysine <=> CoA + [Dihydrolipoyllysine-residue succinyltransferase] S-succinyldihydrolipoyllysine (R02570, EC 2.3.1.61). Catalysed by 2-oxoglutarate dehydrogenase E2 component (dihydrolipoamide succinyltransferase): odhB (D1092_08600).
6. Enzyme N6-(dihydrolipoyl)lysine <=> Enzyme N6-(lipoyl)lysine. Enzyme N6-(dihydrolipoyl)lysine + NAD+ <=> Enzyme N6-(lipoyl)lysine + NADH + H+ (R07618, EC 1.8.1.4). Catalysed by dihydrolipoyl dehydrogenase: lpdA (D1092_02350), D1092_08595.
7. Succinyl-CoA <=> Succinate. ATP + Succinate + CoA <=> ADP + Orthophosphate + Succinyl-CoA (R00405, EC 6.2.1.5). Catalysed by succinyl-CoA synthetase alpha subunit: sucD (D1092_08610); succinyl-CoA synthetase beta subunit: sucC (D1092_08615).
8. Succinate <=> Fumarate. Quinone + Succinate <=> Hydroquinone + Fumarate (R02164, EC 1.3.5.1). Catalysed by succinate dehydrogenase flavoprotein subunit: D1092_08205; succinate dehydrogenase iron-sulfur subunit: D1092_08200; succinate dehydrogenase cytochrome b subunit: sdhC (D1092_08215); succinate dehydrogenase membrane anchor subunit: sdhD (D1092_08210).
9. Fumarate <=> (S)-Malate. (S)-Malate <=> Fumarate + H2O (R01082, EC 4.2.1.2). Catalysed by fumarate hydratase, class II: fumC (D1092_07325).
10. (S)-Malate <=> Oxaloacetate. (S)-Malate + NAD+ <=> Oxaloacetate + NADH + H+ (R00342, EC 1.1.1.37). Catalysed by malate dehydrogenase: mdh (D1092_08620).

[De novo purine biosynthesis, PRPP + glutamine => IMP (module M00048, complete in this genome)]
1. 5-Phospho-alpha-D-ribose 1-diphosphate + L-Glutamine <=> 5-Phosphoribosylamine. 5-Phosphoribosylamine + Diphosphate + L-Glutamate <=> L-Glutamine + 5-Phospho-alpha-D-ribose 1-diphosphate + H2O (R01072, EC 2.4.2.14). Catalysed by amidophosphoribosyltransferase: D1092_02075.
2. 5-Phosphoribosylamine <=> 5'-Phosphoribosylglycinamide. ATP + 5-Phosphoribosylamine + Glycine <=> ADP + Orthophosphate + 5'-Phosphoribosylglycinamide (R04144, EC 6.3.4.13). Catalysed by phosphoribosylamine---glycine ligase: purD (D1092_01290).
3. 5'-Phosphoribosylglycinamide <=> 5'-Phosphoribosyl-N-formylglycinamide. 10-Formyltetrahydrofolate + 5'-Phosphoribosylglycinamide <=> Tetrahydrofolate + 5'-Phosphoribosyl-N-formylglycinamide (R04325, EC 2.1.2.2). Catalysed by phosphoribosylglycinamide formyltransferase 1: D1092_03470.
4. 5'-Phosphoribosyl-N-formylglycinamide <=> 2-(Formamido)-N1-(5'-phosphoribosyl)acetamidine. ATP + 5'-Phosphoribosyl-N-formylglycinamide + L-Glutamine + H2O <=> ADP + Orthophosphate + 2-(Formamido)-N1-(5'-phosphoribosyl)acetamidine + L-Glutamate (R04463, EC 6.3.5.3). Catalysed by phosphoribosylformylglycinamidine synthase subunit PurS: purS (D1092_03425); phosphoribosylformylglycinamidine synthase subunit PurQ / glutaminase: purQ (D1092_03420); phosphoribosylformylglycinamidine synthase subunit PurL: purL (D1092_03415).
5. 2-(Formamido)-N1-(5'-phosphoribosyl)acetamidine <=> Aminoimidazole ribotide. ATP + 2-(Formamido)-N1-(5'-phosphoribosyl)acetamidine <=> ADP + Orthophosphate + Aminoimidazole ribotide (R04208, EC 6.3.3.1). Catalysed by phosphoribosylformylglycinamidine cyclo-ligase: D1092_03475.
6. Aminoimidazole ribotide <=> 5-Carboxyamino-1-(5-phospho-D-ribosyl)imidazole. ATP + Aminoimidazole ribotide + HCO3- <=> ADP + Orthophosphate + 5-Carboxyamino-1-(5-phospho-D-ribosyl)imidazole (R07404, EC 6.3.4.18). Catalysed by 5-(carboxyamino)imidazole ribonucleotide synthase: D1092_07010.
7. 5-Carboxyamino-1-(5-phospho-D-ribosyl)imidazole <=> 1-(5-Phospho-D-ribosyl)-5-amino-4-imidazolecarboxylate (R07405, EC 5.4.99.18). Catalysed by 5-(carboxyamino)imidazole ribonucleotide mutase: purE (D1092_07000).
8. 1-(5-Phospho-D-ribosyl)-5-amino-4-imidazolecarboxylate <=> 1-(5'-Phosphoribosyl)-5-amino-4-(N-succinocarboxamide)-imidazole. ATP + 1-(5-Phospho-D-ribosyl)-5-amino-4-imidazolecarboxylate + L-Aspartate <=> ADP + Orthophosphate + 1-(5'-Phosphoribosyl)-5-amino-4-(N-succinocarboxamide)-imidazole (R04591, EC 6.3.2.6). Catalysed by phosphoribosylaminoimidazole-succinocarboxamide synthase: D1092_03430.
9. 1-(5'-Phosphoribosyl)-5-amino-4-(N-succinocarboxamide)-imidazole <=> 1-(5'-Phosphoribosyl)-5-amino-4-imidazolecarboxamide. 1-(5'-Phosphoribosyl)-5-amino-4-(N-succinocarboxamide)-imidazole <=> Fumarate + 1-(5'-Phosphoribosyl)-5-amino-4-imidazolecarboxamide (R04559, EC 4.3.2.2). Catalysed by adenylosuccinate lyase: D1092_03440.
10. 1-(5'-Phosphoribosyl)-5-amino-4-imidazolecarboxamide <=> 1-(5'-Phosphoribosyl)-5-formamido-4-imidazolecarboxamide. 10-Formyltetrahydrofolate + 1-(5'-Phosphoribosyl)-5-amino-4-imidazolecarboxamide <=> Tetrahydrofolate + 1-(5'-Phosphoribosyl)-5-formamido-4-imidazolecarboxamide (R04560, EC 2.1.2.3). Catalysed by phosphoribosylaminoimidazolecarboxamide formyltransferase / IMP cyclohydrolase: purH (D1092_08320).
11. 1-(5'-Phosphoribosyl)-5-formamido-4-imidazolecarboxamide <=> IMP. IMP + H2O <=> 1-(5'-Phosphoribosyl)-5-formamido-4-imidazolecarboxamide (R01127, EC 3.5.4.10). Catalysed by phosphoribosylaminoimidazolecarboxamide formyltransferase / IMP cyclohydrolase: purH.

[Lysine biosynthesis, succinyl-DAP pathway, aspartate => lysine (module M00016, complete in this genome)]
1. L-Aspartate <=> 4-Phospho-L-aspartate. ATP + L-Aspartate <=> ADP + 4-Phospho-L-aspartate (R00480, EC 2.7.2.4). Catalysed by aspartate kinase: D1092_01125.
2. 4-Phospho-L-aspartate <=> L-Aspartate 4-semialdehyde. L-Aspartate 4-semialdehyde + Orthophosphate + NADP+ <=> 4-Phospho-L-aspartate + NADPH + H+ (R02291, EC 1.2.1.11). Catalysed by aspartate-semialdehyde dehydrogenase: D1092_06265.
3. L-Aspartate 4-semialdehyde <=> (2S,4S)-4-Hydroxy-2,3,4,5-tetrahydrodipicolinate. L-Aspartate 4-semialdehyde + Pyruvate <=> (2S,4S)-4-Hydroxy-2,3,4,5-tetrahydrodipicolinate + H2O (R10147, EC 4.3.3.7). Catalysed by 4-hydroxy-tetrahydrodipicolinate synthase: D1092_01955.
4. (2S,4S)-4-Hydroxy-2,3,4,5-tetrahydrodipicolinate <=> 2,3,4,5-Tetrahydrodipicolinate. 2,3,4,5-Tetrahydrodipicolinate + NAD+ + H2O <=> (2S,4S)-4-Hydroxy-2,3,4,5-tetrahydrodipicolinate + NADH + H+ (R04198, EC 1.17.1.8). Catalysed by 4-hydroxy-tetrahydrodipicolinate reductase: D1092_06570. Alternatively: 2,3,4,5-Tetrahydrodipicolinate + NADP+ + H2O <=> (2S,4S)-4-Hydroxy-2,3,4,5-tetrahydrodipicolinate + NADPH + H+ (R04199, EC 1.17.1.8). Catalysed by 4-hydroxy-tetrahydrodipicolinate reductase: D1092_06570.
5. 2,3,4,5-Tetrahydrodipicolinate <=> N-Succinyl-2-L-amino-6-oxoheptanedioate. Succinyl-CoA + 2,3,4,5-Tetrahydrodipicolinate + H2O <=> CoA + N-Succinyl-2-L-amino-6-oxoheptanedioate (R04365, EC 2.3.1.117). Catalysed by 2,3,4,5-tetrahydropyridine-2,6-dicarboxylate N-succinyltransferase: dapD (D1092_09015).
6. N-Succinyl-2-L-amino-6-oxoheptanedioate <=> N-Succinyl-LL-2,6-diaminoheptanedioate. N-Succinyl-LL-2,6-diaminoheptanedioate + 2-Oxoglutarate <=> N-Succinyl-2-L-amino-6-oxoheptanedioate + L-Glutamate (R04475, EC 2.6.1.17). Catalysed by acetylornithine/N-succinyldiaminopimelate aminotransferase: D1092_09185.
7. N-Succinyl-LL-2,6-diaminoheptanedioate <=> LL-2,6-Diaminoheptanedioate. N-Succinyl-LL-2,6-diaminoheptanedioate + H2O <=> Succinate + LL-2,6-Diaminoheptanedioate (R02734, EC 3.5.1.18). Catalysed by succinyl-diaminopimelate desuccinylase: dapE (D1092_08920).
8. LL-2,6-Diaminoheptanedioate <=> meso-2,6-Diaminoheptanedioate (R02735, EC 5.1.1.7). Catalysed by diaminopimelate epimerase: D1092_08635.
9. meso-2,6-Diaminoheptanedioate <=> L-Lysine. meso-2,6-Diaminoheptanedioate <=> L-Lysine + CO2 (R00451, EC 4.1.1.20). Catalysed by diaminopimelate decarboxylase: D1092_00990, rimL (D1092_01045), lysA (D1092_08425).

[Deoxyribonucleotide biosynthesis, ADP/GDP/CDP/UDP => dATP/dGTP/dCTP/dUTP (module M00053, complete in this genome)]
1. ADP <=> dADP. dADP + Thioredoxin disulfide + H2O <=> Thioredoxin + ADP (R02017, EC 1.17.4.1). Catalysed by ribonucleoside-diphosphate reductase alpha chain: nrdE (D1092_00430); ribonucleoside-diphosphate reductase beta chain: nrdF (D1092_00435).
2. dADP <=> dATP. ATP + dADP <=> ADP + dATP (R01137, EC 2.7.4.6). Catalysed by nucleoside-diphosphate kinase: D1092_02220.
3. New starting compound: GDP <=> dGDP. dGDP + Thioredoxin disulfide + H2O <=> GDP + Thioredoxin (R02019, EC 1.17.4.1). Catalysed by ribonucleoside-diphosphate reductase alpha chain: nrdE; ribonucleoside-diphosphate reductase beta chain: nrdF.
4. dGDP <=> dGTP. ATP + dGDP <=> ADP + dGTP (R01857, EC 2.7.4.6). Catalysed by nucleoside-diphosphate kinase: D1092_02220.
5. New starting compound: CDP <=> dCDP. dCDP + Thioredoxin disulfide + H2O <=> Thioredoxin + CDP (R02024, EC 1.17.4.1). Catalysed by ribonucleoside-diphosphate reductase alpha chain: nrdE; ribonucleoside-diphosphate reductase beta chain: nrdF.
6. dCDP <=> dCTP. ATP + dCDP <=> ADP + dCTP (R02326, EC 2.7.4.6). Catalysed by nucleoside-diphosphate kinase: D1092_02220.
7. New starting compound: UDP <=> dUDP. dUDP + Thioredoxin disulfide + H2O <=> Thioredoxin + UDP (R02018, EC 1.17.4.1). Catalysed by ribonucleoside-diphosphate reductase alpha chain: nrdE; ribonucleoside-diphosphate reductase beta chain: nrdF.
8. dUDP <=> dUTP. ATP + dUDP <=> ADP + dUTP (R02331, EC 2.7.4.6). Catalysed by nucleoside-diphosphate kinase: D1092_02220.

[Shikimate pathway, phosphoenolpyruvate + erythrose-4P => chorismate (module M00022, complete in this genome)]
1. Phosphoenolpyruvate + D-Erythrose 4-phosphate <=> 2-Dehydro-3-deoxy-D-arabino-heptonate 7-phosphate. Phosphoenolpyruvate + D-Erythrose 4-phosphate + H2O <=> 2-Dehydro-3-deoxy-D-arabino-heptonate 7-phosphate + Orthophosphate (R01826, EC 2.5.1.54). Catalysed by 3-deoxy-7-phosphoheptulonate synthase: D1092_03020.
2. 2-Dehydro-3-deoxy-D-arabino-heptonate 7-phosphate <=> 3-Dehydroquinate. 2-Dehydro-3-deoxy-D-arabino-heptonate 7-phosphate <=> 3-Dehydroquinate + Orthophosphate (R03083, EC 4.2.3.4). Catalysed by 3-dehydroquinate synthase: D1092_08535.
3. 3-Dehydroquinate <=> 3-Dehydroshikimate. 3-Dehydroquinate <=> 3-Dehydroshikimate + H2O (R03084, EC 4.2.1.10). Catalysed by 3-dehydroquinate dehydratase II: aroQ (D1092_00020).
4. 3-Dehydroshikimate <=> Shikimate. Shikimate + NADP+ <=> 3-Dehydroshikimate + NADPH + H+ (R02413, EC 1.1.1.25). Catalysed by shikimate dehydrogenase: D1092_08705.
5. Shikimate <=> Shikimate 3-phosphate. ATP + Shikimate <=> ADP + Shikimate 3-phosphate (R02412, EC 2.7.1.71). Catalysed by shikimate kinase: D1092_08530.
6. Shikimate 3-phosphate <=> 5-O-(1-Carboxyvinyl)-3-phosphoshikimate. Phosphoenolpyruvate + Shikimate 3-phosphate <=> Orthophosphate + 5-O-(1-Carboxyvinyl)-3-phosphoshikimate (R03460, EC 2.5.1.19). Catalysed by 3-phosphoshikimate 1-carboxyvinyltransferase: aroA (D1092_09060).
7. 5-O-(1-Carboxyvinyl)-3-phosphoshikimate <=> Chorismate. 5-O-(1-Carboxyvinyl)-3-phosphoshikimate <=> Chorismate + Orthophosphate (R01714, EC 4.2.3.5). Catalysed by chorismate synthase: aroC (D1092_01315).

[UDP-MurNAc biosynthesis, Fru-6P => UDP-MurNAc (module M00995, complete in this genome)]
1. D-Fructose 6-phosphate <=> D-Glucosamine 6-phosphate. L-Glutamine + D-Fructose 6-phosphate <=> L-Glutamate + D-Glucosamine 6-phosphate (R00768, EC 2.6.1.16). Catalysed by glutamine---fructose-6-phosphate transaminase (isomerizing): glmS (D1092_03350).
2. D-Glucosamine 6-phosphate <=> alpha-D-Glucosamine 1-phosphate. alpha-D-Glucosamine 1-phosphate <=> D-Glucosamine 6-phosphate (R02060, EC 5.4.2.10). Catalysed by phosphoglucosamine mutase: D1092_07550.
3. alpha-D-Glucosamine 1-phosphate <=> N-Acetyl-alpha-D-glucosamine 1-phosphate. Acetyl-CoA + alpha-D-Glucosamine 1-phosphate <=> CoA + N-Acetyl-alpha-D-glucosamine 1-phosphate (R05332, EC 2.3.1.157). Catalysed by bifunctional UDP-N-acetylglucosamine pyrophosphorylase / glucosamine-1-phosphate N-acetyltransferase: glmU (D1092_03345).
4. N-Acetyl-alpha-D-glucosamine 1-phosphate <=> UDP-N-acetyl-alpha-D-glucosamine. UTP + N-Acetyl-alpha-D-glucosamine 1-phosphate <=> Diphosphate + UDP-N-acetyl-alpha-D-glucosamine (R00416, EC 2.7.7.23). Catalysed by bifunctional UDP-N-acetylglucosamine pyrophosphorylase / glucosamine-1-phosphate N-acetyltransferase: glmU.
5. UDP-N-acetyl-alpha-D-glucosamine <=> UDP-N-acetyl-3-(1-carboxyvinyl)-D-glucosamine. Phosphoenolpyruvate + UDP-N-acetyl-alpha-D-glucosamine <=> UDP-N-acetyl-3-(1-carboxyvinyl)-D-glucosamine + Orthophosphate (R00660, EC 2.5.1.7). Catalysed by UDP-N-acetylglucosamine 1-carboxyvinyltransferase: murA (D1092_07080).
6. UDP-N-acetyl-3-(1-carboxyvinyl)-D-glucosamine <=> UDP-N-acetylmuramate. UDP-N-acetylmuramate + NAD+ <=> UDP-N-acetyl-3-(1-carboxyvinyl)-D-glucosamine + NADH + H+ (R03191, EC 1.3.1.98). Catalysed by UDP-N-acetylmuramate dehydrogenase: murB (D1092_05630). Alternatively: UDP-N-acetylmuramate + NADP+ <=> UDP-N-acetyl-3-(1-carboxyvinyl)-D-glucosamine + NADPH + H+ (R03192, EC 1.3.1.98). Catalysed by UDP-N-acetylmuramate dehydrogenase: murB.

[Glycolysis, core module involving three-carbon compounds (module M00002, complete in this genome)]
1. Glycerone phosphate <=> D-Glyceraldehyde 3-phosphate. D-Glyceraldehyde 3-phosphate <=> Glycerone phosphate (R01015, EC 5.3.1.1). Catalysed by triosephosphate isomerase (TIM): D1092_02290.
2. D-Glyceraldehyde 3-phosphate <=> 3-Phospho-D-glyceroyl phosphate. D-Glyceraldehyde 3-phosphate + Orthophosphate + NAD+ <=> 3-Phospho-D-glyceroyl phosphate + NADH + H+ (R01061, EC 1.2.1.12). Catalysed by glyceraldehyde 3-phosphate dehydrogenase (phosphorylating): gap (D1092_07755).
3. 3-Phospho-D-glyceroyl phosphate <=> 3-Phospho-D-glycerate. ATP + 3-Phospho-D-glycerate <=> ADP + 3-Phospho-D-glyceroyl phosphate (R01512, EC 2.7.2.3). Catalysed by phosphoglycerate kinase: D1092_07750.
4. 3-Phospho-D-glycerate <=> 2-Phospho-D-glycerate. 2-Phospho-D-glycerate <=> 3-Phospho-D-glycerate (R01518, EC 5.4.2.11). Catalysed by 2,3-bisphosphoglycerate-dependent phosphoglycerate mutase: D1092_06575.
5. 2-Phospho-D-glycerate <=> Phosphoenolpyruvate. 2-Phospho-D-glycerate <=> Phosphoenolpyruvate + H2O (R00658, EC 4.2.1.11). Catalysed by enolase 1/2/3: D1092_02310.
6. Phosphoenolpyruvate <=> Pyruvate. ATP + Pyruvate <=> ADP + Phosphoenolpyruvate (R00200, EC 2.7.1.40). Catalysed by pyruvate kinase: pyk (D1092_07775).

[Threonine biosynthesis, aspartate => homoserine => threonine (module M00018, complete in this genome)]
1. L-Aspartate <=> 4-Phospho-L-aspartate. Reaction R00480 (D1092_01125), as in step 1 of module M00016.
2. 4-Phospho-L-aspartate <=> L-Aspartate 4-semialdehyde. Reaction R02291 (D1092_06265), as in step 2 of module M00016.
3. L-Aspartate 4-semialdehyde <=> L-Homoserine. L-Homoserine + NAD+ <=> L-Aspartate 4-semialdehyde + NADH + H+ (R01773, EC 1.1.1.3). Catalysed by homoserine dehydrogenase: D1092_03295. Alternatively: L-Homoserine + NADP+ <=> L-Aspartate 4-semialdehyde + NADPH + H+ (R01775, EC 1.1.1.3). Catalysed by homoserine dehydrogenase: D1092_03295.
4. L-Homoserine <=> O-Phospho-L-homoserine. ATP + L-Homoserine <=> ADP + O-Phospho-L-homoserine (R01771, EC 2.7.1.39). Catalysed by homoserine kinase type II: D1092_01365.
5. O-Phospho-L-homoserine <=> L-Threonine. O-Phospho-L-homoserine + H2O <=> L-Threonine + Orthophosphate (R01466, EC 4.2.3.1). Catalysed by threonine synthase: D1092_01395.

[Pyrimidine deoxyribonucleotide biosynthesis, UDP => dTTP (module M00938, complete in this genome)]
1. UDP <=> dUDP. Reaction R02018 (nrdE, nrdF), as in step 7 of module M00053.
2. dUDP <=> dUTP. Reaction R02331 (D1092_02220), as in step 8 of module M00053.
3. dUTP <=> dUMP. dUTP + H2O <=> dUMP + Diphosphate (R02100, EC 3.6.1.23). Catalysed by dUTP diphosphatase: D1092_07380.
4. dUMP <=> dTMP. dUMP + 5,10-Methylenetetrahydrofolate <=> Dihydrofolate + dTMP (R02101, EC 2.1.1.45). Catalysed by thymidylate synthase: D1092_05515.
5. dTMP <=> dTDP. ATP + dTMP <=> ADP + dTDP (R02094, EC 2.7.4.9). Catalysed by dTMP kinase: D1092_01130, D1092_04240.
6. dTDP <=> dTTP. ATP + dTDP <=> ADP + dTTP (R02093, EC 2.7.4.6). Catalysed by nucleoside-diphosphate kinase: D1092_02220.

[Ornithine biosynthesis, glutamate => ornithine (module M00028, complete in this genome)]
1. L-Glutamate <=> N-Acetyl-L-glutamate. Acetyl-CoA + L-Glutamate <=> CoA + N-Acetyl-L-glutamate (R00259, EC 2.3.1.1). Catalysed by glutamate N-acetyltransferase / amino-acid N-acetyltransferase: argJ (D1092_00465).
2. N-Acetyl-L-glutamate <=> N-Acetyl-L-glutamate 5-phosphate. ATP + N-Acetyl-L-glutamate <=> ADP + N-Acetyl-L-glutamate 5-phosphate (R02649, EC 2.7.2.8). Catalysed by acetylglutamate kinase: argB (D1092_09000).
3. N-Acetyl-L-glutamate 5-phosphate <=> N-Acetyl-L-glutamate 5-semialdehyde. N-Acetyl-L-glutamate 5-semialdehyde + Orthophosphate + NADP+ <=> N-Acetyl-L-glutamate 5-phosphate + NADPH + H+ (R03443, EC 1.2.1.38). Catalysed by N-acetyl-gamma-glutamyl-phosphate reductase: argC (D1092_04865).
4. N-Acetyl-L-glutamate 5-semialdehyde <=> N-Acetylornithine. N-Acetylornithine + 2-Oxoglutarate <=> N-Acetyl-L-glutamate 5-semialdehyde + L-Glutamate (R02283, EC 2.6.1.11). Catalysed by acetylornithine/N-succinyldiaminopimelate aminotransferase: D1092_09185.
5. N-Acetylornithine <=> L-Ornithine. N-Acetylornithine + L-Glutamate <=> L-Ornithine + N-Acetyl-L-glutamate (R02282, EC 2.3.1.35). Catalysed by glutamate N-acetyltransferase / amino-acid N-acetyltransferase: argJ.

[Guanine ribonucleotide biosynthesis, IMP => GDP,GTP (module M00050, complete in this genome)]
1. IMP <=> Xanthosine 5'-phosphate. IMP + NAD+ + H2O <=> Xanthosine 5'-phosphate + NADH + H+ (R01130, EC 1.1.1.205). Catalysed by IMP dehydrogenase: guaB (D1092_00365).
2. Xanthosine 5'-phosphate <=> GMP. ATP + Xanthosine 5'-phosphate + Ammonia <=> AMP + Diphosphate + GMP (R01230, EC 6.3.5.2). Catalysed by GMP synthase (glutamine-hydrolysing): guaA (D1092_00375), D1092_08385. Alternatively: ATP + Xanthosine 5'-phosphate + L-Glutamine + H2O <=> AMP + Diphosphate + GMP + L-Glutamate (R01231, EC 6.3.5.2). Catalysed by GMP synthase (glutamine-hydrolysing): guaA, D1092_08385.
3. GMP <=> GDP. ATP + GMP <=> ADP + GDP (R00332, EC 2.7.4.8). Catalysed by guanylate kinase: D1092_02150.
4. GDP <=> GTP. ATP + GDP <=> ADP + GTP (R00330, EC 2.7.4.6). Catalysed by nucleoside-diphosphate kinase: D1092_02220.

[Pyrimidine ribonucleotide biosynthesis, UMP => UDP/UTP,CDP/CTP (module M00052, complete in this genome)]
1. UMP <=> UDP. ATP + UMP <=> ADP + UDP (R00158, EC 2.7.4.22). Catalysed by uridylate kinase: D1092_02915.
2. UDP <=> UTP. ATP + UDP <=> ADP + UTP (R00156, EC 2.7.4.6). Catalysed by nucleoside-diphosphate kinase: D1092_02220.
3. UTP <=> CTP. ATP + UTP + Ammonia <=> ADP + Orthophosphate + CTP (R00571, EC 6.3.4.2). Catalysed by CTP synthase: D1092_02300. Alternatively: ATP + UTP + L-Glutamine + H2O <=> ADP + Orthophosphate + CTP + L-Glutamate (R00573, EC 6.3.4.2). Catalysed by CTP synthase: D1092_02300.
4. CTP <=> CDP. ATP + CDP <=> ADP + CTP (R00570, EC 2.7.4.6). Catalysed by nucleoside-diphosphate kinase: D1092_02220.

[Pentose phosphate pathway, non-oxidative phase, fructose-6P => ribose-5P (module M00007, complete in this genome)]
1. D-Fructose 6-phosphate + D-Glyceraldehyde 3-phosphate <=> D-Erythrose 4-phosphate + D-Xylulose 5-phosphate (R01067, EC 2.2.1.1). Catalysed by transketolase: tkt (D1092_07760).
